Degradation of aromatic compounds - Mycobacterium gallinarum
KEGG pathway mgau01220
Organism: Mycobacterium gallinarum (Prokaryotes > Bacteria > Actinomycetota > Mycobacterium)
Genes are placed on KEGG's reference pathway by orthology. The organism may not use every step.
Class: Pathway map

Microorganisms are known to be capable of degrading diverse chemical substances including man-made chemicals in the environment that are mostly aromatic compounds. This diagram illustrates combination patterns of reaction modules for biodegradation of aromatic compounds, consisting of three main types of ring dihydroxylation modules, followed by meta- or ortho-cleavage modules, together with an optional preprocessing module for converting methyl group to carboxyl group on the aromatic ring.

Trans-cinnamate degradation, trans-cinnamate => acetyl-CoA (module M00545, complete in this genome):
Step 1: trans-Cinnamate => cis-3-(3-Carboxyethenyl)-3,5-cyclohexadiene-1,2-diol. trans-Cinnamate + Oxygen + NADH + H+ <=> cis-3-(3-Carboxyethenyl)-3,5-cyclohexadiene-1,2-diol + NAD+ (R06783, EC 1.14.12.19). Catalysed by 3-phenylpropionate/trans-cinnamate dioxygenase ferredoxin reductase component: MGALJ_13540, MGALJ_16890, MGALJ_42680, MGALJ_53860, MGALJ_59840.
Step 2: cis-3-(3-Carboxyethenyl)-3,5-cyclohexadiene-1,2-diol => trans-2,3-Dihydroxycinnamate. Reaction R06785. No gene is listed for this step.
Step 3: From the substrate of step 1: trans-Cinnamate => trans-3-Hydroxycinnamate. Reaction R06781. No gene is listed for this step.
Step 4: trans-3-Hydroxycinnamate => trans-2,3-Dihydroxycinnamate. trans-3-Hydroxycinnamate + Oxygen + NADH + H+ <=> trans-2,3-Dihydroxycinnamate + H2O + NAD+ (R06787, EC 1.14.13.127). Catalysed by 3-(3-hydroxy-phenyl)propionate hydroxylase: mhpA_1 (MGALJ_07260), mhpA_2 (MGALJ_07310), mhpA_4 (MGALJ_26340).
Step 5: trans-2,3-Dihydroxycinnamate => 2-Hydroxy-6-ketononatrienedioate. trans-2,3-Dihydroxycinnamate + Oxygen <=> 2-Hydroxy-6-ketononatrienedioate (R06788, EC 1.13.11.16). Catalysed by 2,3-dihydroxyphenylpropionate 1,2-dioxygenase: mhpB (MGALJ_26330).
Step 6: 2-Hydroxy-6-ketononatrienedioate => 2-Hydroxy-2,4-pentadienoate. 2-Hydroxy-6-ketononatrienedioate + H2O <=> 2-Hydroxy-2,4-pentadienoate + Fumarate (R06789, EC 3.7.1.14). Catalysed by 2-hydroxy-6-oxonona-2,4-dienedioate hydrolase: mhpC (MGALJ_00460), MGALJ_26350.
Step 7: 2-Hydroxy-2,4-pentadienoate => 4-Hydroxy-2-oxopentanoate. 2-Hydroxy-2,4-pentadienoate + H2O <=> 4-Hydroxy-2-oxopentanoate (R02601, EC 4.2.1.80). Catalysed by 2-keto-4-pentenoate hydratase: MGALJ_38000, MGALJ_59910.
Step 8: 4-Hydroxy-2-oxopentanoate => Acetaldehyde. Acetaldehyde + Pyruvate <=> 4-Hydroxy-2-oxopentanoate (R00750, EC 4.1.3.39). Catalysed by 4-hydroxy 2-oxovalerate aldolase: bphI-2 (MGALJ_37980).
Step 9: Acetaldehyde => Acetyl-CoA. Acetaldehyde + CoA + NAD+ <=> Acetyl-CoA + NADH + H+ (R00228, EC 1.2.1.10). Catalysed by acetaldehyde dehydrogenase: mhpF (MGALJ_37990).

Further reactions:
Benzylsuccinate => Benzylsuccinyl-CoA. Benzylsuccinate + Succinyl-CoA <=> Benzylsuccinyl-CoA + Succinate (R05588, EC 2.8.3.15). Catalysed by benzylsuccinate CoA-transferase BbsF subunit: MGALJ_32240.
2-Oxo-2,3-dihydrofuran-5-acetate => 3-Oxoadipate. 2-Oxo-2,3-dihydrofuran-5-acetate + H2O <=> 3-Oxoadipate (R02991, EC 3.1.1.24). Catalysed by 3-oxoadipate enol-lactonase: MGALJ_49270; 3-oxoadipate enol-lactonase / 4-carboxymuconolactone decarboxylase: MGALJ_11440.
2-Hydroxycyclohexane-1-carbonyl-CoA => 2-Oxocyclohexane-1-carbonyl-CoA. 2-Hydroxycyclohexane-1-carbonyl-CoA + NAD+ <=> 2-Oxocyclohexane-1-carbonyl-CoA + NADH + H+ (R05582, EC 1.1.1.-). Catalysed by 2-hydroxycyclohexanecarboxyl-CoA dehydrogenase: MGALJ_00850, MGALJ_06560, MGALJ_25270, fabG_5 (MGALJ_25610).
Phthalate => cis-4,5-Dihydroxycyclohexa-1(6),2-diene-1,2-dicarboxylate. Phthalate + Oxygen + NADH + H+ <=> cis-4,5-Dihydroxycyclohexa-1(6),2-diene-1,2-dicarboxylate + NAD+ (R03630, EC 1.14.12.7). Catalysed by phthalate 4,5-dioxygenase: MGALJ_59780.
cis-4,5-Dihydroxycyclohexa-1(6),2-diene-1,2-dicarboxylate => 4,5-Dihydroxyphthalate. cis-4,5-Dihydroxycyclohexa-1(6),2-diene-1,2-dicarboxylate + NAD+ <=> 4,5-Dihydroxyphthalate + NADH + H+ (R05275, EC 1.3.1.64). Catalysed by phthalate 4,5-cis-dihydrodiol dehydrogenase: MGALJ_00490.
Succinate + 2-Hydroxy-2,4-pentadienoate => 2-Hydroxy-6-oxonona-2,4-diene-1,9-dioate. 2-Hydroxy-2,4-pentadienoate + Succinate <=> 2-Hydroxy-6-oxonona-2,4-diene-1,9-dioate + H2O (R02603, EC 3.7.1.14). Catalysed by 2-hydroxy-6-oxonona-2,4-dienedioate hydrolase: mhpC, MGALJ_26350.
3,4-Dihydroxybenzoate => 3-Carboxy-cis,cis-muconate. 3,4-Dihydroxybenzoate + Oxygen <=> 3-Carboxy-cis,cis-muconate (R01631, EC 1.13.11.3). Catalysed by protocatechuate 3,4-dioxygenase, alpha subunit: pcaG_1 (MGALJ_00180), pcaG_2 (MGALJ_11420); protocatechuate 3,4-dioxygenase, beta subunit: pcaH (MGALJ_11410).
3-Carboxy-cis,cis-muconate => 2-Carboxy-2,5-dihydro-5-oxofuran-2-acetate. 2-Carboxy-2,5-dihydro-5-oxofuran-2-acetate <=> 3-Carboxy-cis,cis-muconate (R03307, EC 5.5.1.2). Catalysed by 3-carboxy-cis,cis-muconate cycloisomerase: pcaB (MGALJ_11430).
2-Carboxy-2,5-dihydro-5-oxofuran-2-acetate => 2-Oxo-2,3-dihydrofuran-5-acetate. 2-Carboxy-2,5-dihydro-5-oxofuran-2-acetate <=> 2-Oxo-2,3-dihydrofuran-5-acetate + CO2 (R03470, EC 4.1.1.44). Catalysed by 4-carboxymuconolactone decarboxylase: pcaC_1 (MGALJ_00920), MGALJ_02370, MGALJ_25940, pcaC_3 (MGALJ_37030), pcaC_4 (MGALJ_37270); 3-oxoadipate enol-lactonase / 4-carboxymuconolactone decarboxylase: MGALJ_11440.
Cyclohexanone => epsilon-Caprolactone. Cyclohexanone + Oxygen + NADPH + H+ <=> epsilon-Caprolactone + NADP+ + H2O (R02231, EC 1.14.13.22). Catalysed by cyclohexanone monooxygenase: MGALJ_34870.
epsilon-Caprolactone => 6-Hydroxyhexanoic acid. epsilon-Caprolactone + H2O <=> 6-Hydroxyhexanoic acid (R03751, EC 3.1.1.17). Catalysed by gluconolactonase: MGALJ_32310.
3,4-Dihydroxy-9,10-secoandrosta-1,3,5(10)-triene-9,17-dione => 3-Hydroxy-5,9,17-trioxo-4,5:9,10-disecoandrosta-1(10),2-dien-4-oate. 3,4-Dihydroxy-9,10-secoandrosta-1,3,5(10)-triene-9,17-dione + Oxygen <=> 3-Hydroxy-5,9,17-trioxo-4,5:9,10-disecoandrosta-1(10),2-dien-4-oate (R04597, EC 1.13.11.25). Catalysed by 3,4-dihydroxy-9,10-secoandrosta-1,3,5(10)-triene-9,17-dione 4,5-dioxygenase: MGALJ_22850, MGALJ_38560.
3-Hydroxy-5,9,17-trioxo-4,5:9,10-disecoandrosta-1(10),2-dien-4-oate => 3-[(3aS,4S,7aS)-7a-Methyl-1,5-dioxo-octahydro-1H-inden-4-yl]propanoate. 3-Hydroxy-5,9,17-trioxo-4,5:9,10-disecoandrosta-1(10),2-dien-4-oate + H2O <=> 3-[(3aS,4S,7aS)-7a-Methyl-1,5-dioxo-octahydro-1H-inden-4-yl]propanoate + (2Z,4Z)-2-Hydroxyhexa-2,4-dienoate (R09883, EC 3.7.1.17). Catalysed by 4,5:9,10-diseco-3-hydroxy-5,9,17-trioxoandrosta-1(10),2-diene-4-oate hydrolase: MGALJ_07320, MGALJ_38570.
Phenanthrene => (+)-cis-3,4-Dihydrophenanthrene-3,4-diol. Phenanthrene + NADH + H+ + Oxygen <=> (+)-cis-3,4-Dihydrophenanthrene-3,4-diol + NAD+ (R05843, EC 1.13.11.-). Catalysed by PAH dioxygenase large subunit: hcaE_1 (MGALJ_00110); PAH dioxygenase small subunit: MGALJ_00050, MGALJ_00100, MGALJ_00340.
(+)-cis-3,4-Dihydrophenanthrene-3,4-diol => Phenanthrene-3,4-diol. (+)-cis-3,4-Dihydrophenanthrene-3,4-diol + NAD+ <=> Phenanthrene-3,4-diol + NADH + H+ (R04151, EC 1.3.1.49). Catalysed by cis-3,4-dihydrophenanthrene-3,4-diol dehydrogenase: hcaB_1 (MGALJ_00530).
Phenanthrene-3,4-diol => 2-Hydroxy-2H-benzo[h]chromene-2-carboxylate. Phenanthrene-3,4-diol + Oxygen <=> 2-Hydroxy-2H-benzo[h]chromene-2-carboxylate (R05650, EC 1.13.11.-). Catalysed by extradiol dioxygenase: hsaC (MGALJ_00010), MGALJ_00540.
cis-4-(1'-Hydroxynaphth-2'-yl)-2-oxobut-3-enoate => 1-Hydroxy-2-naphthaldehyde. cis-4-(1'-Hydroxynaphth-2'-yl)-2-oxobut-3-enoate + H2O <=> 1-Hydroxy-2-naphthaldehyde + Pyruvate (R05648, EC 4.1.2.-). Catalysed by hydratase-aldolase: MGALJ_00030.
1-Hydroxy-2-naphthaldehyde => 1-Hydroxy-2-naphthoate. 1-Hydroxy-2-naphthaldehyde + NAD+ + H2O <=> 1-Hydroxy-2-naphthoate + NADH + H+ (R05649, EC 1.2.1.-). Catalysed by aldehyde dehydrogenase: MGALJ_00080.
3-(3-Hydroxyphenyl)propanoic acid => 3-(2,3-Dihydroxyphenyl)propanoate. 3-(3-Hydroxyphenyl)propanoic acid + Oxygen + NADH + H+ <=> 3-(2,3-Dihydroxyphenyl)propanoate + H2O + NAD+ (R06786, EC 1.14.13.127). Catalysed by 3-(3-hydroxy-phenyl)propionate hydroxylase: mhpA_1, mhpA_2, mhpA_4.
3-(2,3-Dihydroxyphenyl)propanoate => 2-Hydroxy-6-oxonona-2,4-diene-1,9-dioate. 3-(2,3-Dihydroxyphenyl)propanoate + Oxygen <=> 2-Hydroxy-6-oxonona-2,4-diene-1,9-dioate (R04376, EC 1.13.11.16). Catalysed by 2,3-dihydroxyphenylpropionate 1,2-dioxygenase: mhpB.
Phenylpropanoate => cis-3-(Carboxy-ethyl)-3,5-cyclo-hexadiene-1,2-diol. Phenylpropanoate + Oxygen + NADH + H+ <=> cis-3-(Carboxy-ethyl)-3,5-cyclo-hexadiene-1,2-diol + NAD+ (R06782, EC 1.14.12.19). Catalysed by 3-phenylpropionate/trans-cinnamate dioxygenase ferredoxin reductase component: MGALJ_13540, MGALJ_16890, MGALJ_42680, MGALJ_53860, MGALJ_59840.
1-Hydroxymethylnaphthalene => 1-Naphthaldehyde. 1-Hydroxymethylnaphthalene + NAD+ <=> 1-Naphthaldehyde + NADH + H+ (R06917, EC 1.1.1.1). Catalysed by S-(hydroxymethyl)glutathione dehydrogenase / alcohol dehydrogenase: MGALJ_37130, MGALJ_46630; alcohol dehydrogenase, propanol-preferring: adhA (MGALJ_16980), MGALJ_39720, MGALJ_48960, MGALJ_56500.
(2-Naphthyl)methanol => 2-Naphthaldehyde. (2-Naphthyl)methanol + NAD+ <=> 2-Naphthaldehyde + NADH + H+ (R06927, EC 1.1.1.1). Catalysed by S-(hydroxymethyl)glutathione dehydrogenase / alcohol dehydrogenase: MGALJ_37130, MGALJ_46630; alcohol dehydrogenase, propanol-preferring: adhA, MGALJ_39720, MGALJ_48960, MGALJ_56500.

Modules complete in this genome:
Trans-cinnamate degradation, trans-cinnamate => acetyl-CoA (M00545)
